A KEGG organism pathway
Organism: Corynebacterium diphtheriae NCTC 13129 (Prokaryotes > Bacteria > Actinomycetota > Corynebacterium)
Genes are placed on KEGG's reference pathway by orthology. The organism may not use every step.

## Reactions
  Trinitrotoluene => 4-Hydroxylamino-2,6-dinitrotoluene. Trinitrotoluene + 2 NADPH + 2 H+ <=> 4-Hydroxylamino-2,6-dinitrotoluene + 2 NADP+ + H2O (R08014, EC 1.-.-.-). Catalysed by N-ethylmaleimide reductase: DIP2030.
  2,4-Diamino-6-nitrotoluene <=> 2,4-Diamino-6-hydroxylaminotoluene (R08034, EC 1.12.99.6). Catalysed by hydrogenase large subunit: DIP0673; hydrogenase small subunit: DIP0672.
  Trinitrotoluene => 4-Hydroxylamino-2,6-dinitrotoluene. Trinitrotoluene + 2 NADH + 2 H+ <=> 4-Hydroxylamino-2,6-dinitrotoluene + 2 NAD+ + H2O (R08017, EC 1.-.-.-). Catalysed by N-ethylmaleimide reductase: DIP2030.
  Trinitrotoluene => 2-Hydroxylamino-4,6-dinitrotoluene. Trinitrotoluene + 2 NADH + 2 H+ <=> 2-Hydroxylamino-4,6-dinitrotoluene + 2 NAD+ + H2O (R08042, EC 1.-.-.-). Catalysed by N-ethylmaleimide reductase: DIP2030.

This pathway is Nitrotoluene degradation - Corynebacterium diphtheriae NCTC 13129.
KEGG pathway cdi00633
Class: Metabolism > Xenobiotics biodegradation and metabolism
